A KEGG organism pathway
Organism: Macaca thibetana thibetana (Pere David's macaque) (Eukaryotes > Animals > Mammals > Primates) (part 8 of 15)
Projected from a reference pathway through KEGG orthologs, so not all of it need apply to this organism.

Further reactions:
- Links Retinyl ester and 11-cis-Retinol. Retinyl ester + H2O <=> 11-cis-Retinol + Fatty acid (R08388, EC 3.1.1.64). Catalysed by retinoid isomerohydrolase / lutein isomerase: RPE65 (126962922).
- 11-cis-Retinol <=> 11-cis-Retinyl palmitate. Palmitoyl-CoA + 11-cis-Retinol <=> CoA + 11-cis-Retinyl palmitate (R08381, EC 2.3.1.76). Catalysed by diacylglycerol O-acyltransferase 1: DGAT1.
- 11-cis-Retinol <=> 11-cis-Retinyl palmitate. Palmitoylphosphatidylcholine + 11-cis-Retinol <=> 11-cis-Retinyl palmitate + 2-Acyl-sn-glycero-3-phosphocholine (R08389, EC 2.3.1.135). Catalysed by phosphatidylcholine-retinol O-acyltransferase: LRAT (126955082).
- Retinol <=> Retinal. Retinol + NADP+ <=> Retinal + NADPH + H+ (R08379, EC 1.1.1.300, 1.1.1.-). Catalysed by short-chain dehydrogenase/reductase 3: DHRS3 (126953389); retinol dehydrogenase 8: RDH8 (126942901); retinol dehydrogenase 10: RDH10 (126961696); retinol dehydrogenase 11: RDH11 (126958655); retinol dehydrogenase 12: RDH12 (126958656); retinol dehydrogenase 13: RDH13 (126943232).
- Links Retinol and Retinyl ester. Phosphatidylcholine + Retinol <=> 2-Acyl-sn-glycero-3-phosphocholine + Retinyl ester (R08387, EC 2.3.1.135). Catalysed by phosphatidylcholine-retinol O-acyltransferase: LRAT.
- CoA <=> Acyl-carrier protein. CoA + Apo-[acyl-carrier protein] <=> Adenosine 3',5'-bisphosphate + Acyl-carrier protein (R01625, EC 2.7.8.-). Catalysed by 4'-phosphopantetheinyl transferase: AASDHPPT (126936630).
- Pantetheine 4'-phosphate <=> Dephospho-CoA. Dephospho-CoA + H2O <=> Pantetheine 4'-phosphate + AMP (R03036, EC 3.6.1.9). Catalysed by ectonucleotide pyrophosphatase/phosphodiesterase family member 1/3: ENPP1 (126952044), ENPP3 (126952045).
- Acetyl-CoA <=> Malonyl-CoA. Malonyl-CoA <=> Acetyl-CoA + CO2 (R00233, EC 4.1.1.9). Catalysed by malonyl-CoA decarboxylase: MLYCD (126945102).
- Malonyl-CoA <=> Very-long-chain 3-oxoacyl-CoA. Very-long-chain acyl-CoA + Malonyl-CoA <=> Very-long-chain 3-oxoacyl-CoA + CO2 + CoA (R10825, EC 2.3.1.199). Catalysed by elongation of very long chain fatty acids protein 6: ELOVL6; elongation of very long chain fatty acids protein 2: ELOVL2 (126953875); elongation of very long chain fatty acids protein 5: ELOVL5 (126953686); elongation of very long chain fatty acids protein 1: ELOVL1 (126960653); elongation of very long chain fatty acids protein 3: ELOVL3 (126962765); elongation of very long chain fatty acids protein 4: ELOVL4 (126953904); elongation of very long chain fatty acids protein 7: ELOVL7 (126956993).
- Acetoacetyl-CoA <=> Acetoacetate. Succinyl-CoA + Acetoacetate <=> Succinate + Acetoacetyl-CoA (R00410, EC 2.8.3.5). Catalysed by 3-oxoacid CoA-transferase: OXCT1 (126956474), OXCT2 (126959620).
- Acetoacetyl-CoA <=> Acetoacetate. ATP + Acetoacetate + CoA <=> AMP + Diphosphate + Acetoacetyl-CoA (R01357, EC 6.2.1.16). Catalysed by acetoacetyl-CoA synthetase: AACS (126930618).
- Cholesterol <=> Cholesterol sulfate. Cholesterol + Sulfate <=> Cholesterol sulfate + H2O (R08941, EC 3.1.6.2). Catalysed by steryl-sulfatase: STS (126946812).
- Cholesterol <=> Cholesterol sulfate. Cholesterol + 3'-Phosphoadenylyl sulfate <=> Cholesterol sulfate + Adenosine 3',5'-bisphosphate (R08977, EC 2.8.2.2). Catalysed by alcohol sulfotransferase: SULT2B1 (126943587).
- 3alpha,7alpha-Dihydroxy-5beta-cholestane <=> 3alpha,7alpha,12alpha-Trihydroxy-5beta-cholestane. 3alpha,7alpha-Dihydroxy-5beta-cholestane + [Reduced NADPH---hemoprotein reductase] + Oxygen <=> 3alpha,7alpha,12alpha-Trihydroxy-5beta-cholestane + [Oxidized NADPH---hemoprotein reductase] + H2O (R07204, EC 1.14.14.139). Catalysed by sterol 12-alpha-hydroxylase: 126948519.
- Chenodeoxycholoyl-CoA <=> Chenodeoxycholate. Chenodeoxycholoyl-CoA + AMP + Diphosphate <=> Chenodeoxycholate + CoA + ATP (R08743, EC 6.2.1.7). Catalysed by solute carrier family 27 (fatty acid transporter), member 5: SLC27A5.
- Episterol <=> 5,7,24(28)-Ergostatrienol. Episterol + 2 Ferrocytochrome b5 + Oxygen + 2 H+ <=> 5,7,24(28)-Ergostatrienol + 2 Ferricytochrome b5 + 2 H2O (R07505). Catalysed by Delta7-sterol 5-desaturase: SC5D.
- 24-Methylenecholesterol <=> 24-epi-Campesterol. 24-Methylenecholesterol + NADPH + H+ <=> 24-epi-Campesterol + NADP+ (R11096, EC 1.3.1.-). Catalysed by Delta24-sterol reductase: DHCR24.
- beta-Alanine <=> beta-Alanyl-L-lysine. ATP + L-Lysine + beta-Alanine <=> ADP + Orthophosphate + beta-Alanyl-L-lysine (R00910, EC 6.3.2.11). Catalysed by carnosine synthase: CARNS1 (126935432).
- beta-Alanine <=> Carnosine. ATP + L-Histidine + beta-Alanine <=> ADP + Orthophosphate + Carnosine (R01164, EC 6.3.2.11). Catalysed by carnosine synthase: CARNS1.
- Carnosine <=> beta-Alanyl-N(pi)-methyl-L-histidine. S-Adenosyl-L-methionine + Carnosine <=> S-Adenosyl-L-homocysteine + beta-Alanyl-N(pi)-methyl-L-histidine (R02144, EC 2.1.1.22). Catalysed by carnosine N-methyltransferase: CARNMT1 (126937757).
- beta-Alanine <=> Carnosine. Carnosine + H2O <=> beta-Alanine + L-Histidine (R01166, EC 3.4.13.18, 3.4.13.20). Catalysed by beta-Ala-His dipeptidase: CNDP1 (126941533); cytosolic nonspecific dipeptidase: CNDP2 (126941534), 126946239.
- beta-Alanine + N(pi)-Methyl-L-histidine <=> beta-Alanyl-N(pi)-methyl-L-histidine. ATP + N(pi)-Methyl-L-histidine + beta-Alanine <=> ADP + Orthophosphate + beta-Alanyl-N(pi)-methyl-L-histidine (R03286, EC 6.3.2.11). Catalysed by carnosine synthase: CARNS1.
- beta-Alanine + N(pi)-Methyl-L-histidine <=> beta-Alanyl-N(pi)-methyl-L-histidine. beta-Alanyl-N(pi)-methyl-L-histidine + H2O <=> beta-Alanine + N(pi)-Methyl-L-histidine (R03288, EC 3.4.13.20). Catalysed by beta-Ala-His dipeptidase: CNDP1.
- 3-Oxopropanoate <=> beta-Alanine. beta-Alanine + 2-Oxoglutarate <=> 3-Oxopropanoate + L-Glutamate (R00908, EC 2.6.1.19). Catalysed by 4-aminobutyrate aminotransferase / (S)-3-amino-2-methylpropionate transaminase: ABAT.
- Propanoyl-CoA <=> (S)-Methylmalonyl-CoA. (S)-Methylmalonyl-CoA <=> Propanoyl-CoA + CO2 (R00923, EC 4.1.1.-). Catalysed by ethylmalonyl-CoA/methylmalonyl-CoA decarboxylase: ECHDC1 (126953270).
- Methylmalonate <=> (R)-Methylmalonyl-CoA. Methylmalonate + CoA + ATP <=> (R)-Methylmalonyl-CoA + AMP + Diphosphate (R03383, EC 6.2.1.-). Catalysed by malonyl-CoA/methylmalonyl-CoA synthetase: ACSF3 (126944311).
- Propanoyl-CoA <=> 2-Methylacetoacetyl-CoA. Propanoyl-CoA + Acetyl-CoA <=> CoA + 2-Methylacetoacetyl-CoA (R00927, EC 2.3.1.16). Catalysed by acetyl-CoA acyltransferase 2: ACAA2; acetyl-CoA acyltransferase: HADHB; acetyl-CoA acyltransferase 1: ACAA1.
- Propanoyl-CoA <=> Enzyme N6-(S-propyldihydrolipoyl)lysine. Propanoyl-CoA + Enzyme N6-(dihydrolipoyl)lysine <=> CoA + Enzyme N6-(S-propyldihydrolipoyl)lysine (R10998, EC 2.3.1.168). Catalysed by 2-oxoisovalerate dehydrogenase E2 component (dihydrolipoyl transacylase): DBT.
- 2,5-Dichloro-4-oxohex-2-enedioate <=> 2,5-Dichloro-carboxymethylenebut-2-en-4-olide. 2,5-Dichloro-carboxymethylenebut-2-en-4-olide + H2O <=> 2,5-Dichloro-4-oxohex-2-enedioate (R06835, EC 3.1.1.45). Catalysed by carboxymethylenebutenolidase: CMBL (126956833).
- L-Glutamate <=> L-Glutamine. L-Glutamine + H2O <=> L-Glutamate + Ammonia (R00256, EC 3.5.1.2, 6.3.5.5). Catalysed by glutaminase: GLS2 (126930374), GLS (126932638); carbamoyl-phosphate synthase / aspartate carbamoyltransferase / dihydroorotase: CAD.
- 2-Oxoglutaramate <=> 2-Oxoglutarate. 2-Oxoglutaramate + H2O <=> 2-Oxoglutarate + Ammonia (R00269, EC 3.5.1.3). Catalysed by omega-amidase: NIT2 (126949308).
- L-Glutamate <=> (S)-1-Pyrroline-5-carboxylate. (S)-1-Pyrroline-5-carboxylate + NAD+ + 2 H2O <=> L-Glutamate + NADH + H+ (R00707, EC 1.2.1.88). Catalysed by 1-pyrroline-5-carboxylate dehydrogenase: ALDH4A1.
- 2-Oxoglutarate <=> L-Glutamate. L-Glutamate + NAD+ + H2O <=> 2-Oxoglutarate + Ammonia + NADH + H+ (R00243, EC 1.4.1.3). Catalysed by glutamate dehydrogenase (NAD(P)+): GLUD1, 126962609.
- Glycine + 2-Oxoglutarate <=> Glyoxylate + L-Glutamate. Glycine + H2O + Oxygen <=> Glyoxylate + Ammonia + Hydrogen peroxide (R00366, EC 1.4.3.3). Catalysed by D-amino-acid oxidase: DAO (126931490).
- Glyoxylate <=> Glycolate. Glycolate + NADP+ <=> Glyoxylate + NADPH + H+ (R00465, EC 1.1.1.79). Catalysed by glyoxylate/hydroxypyruvate reductase: GRHPR.
- Glyoxylate <=> (4R)-4-Hydroxy-2-oxoglutarate. (4R)-4-Hydroxy-2-oxoglutarate <=> Pyruvate + Glyoxylate (R00471, EC 4.1.3.16). Catalysed by 4-hydroxy-2-oxoglutarate aldolase: HOGA1 (126962086).
- (4R)-4-Hydroxy-2-oxoglutarate <=> L-erythro-4-Hydroxyglutamate. L-erythro-4-Hydroxyglutamate + 2-Oxoglutarate <=> (4R)-4-Hydroxy-2-oxoglutarate + L-Glutamate (R05052, EC 2.6.1.1). Catalysed by aspartate aminotransferase, cytoplasmic: GOT1L1, GOT1; aspartate aminotransferase, mitochondrial: GOT2.
- L-erythro-4-Hydroxyglutamate <=> L-1-Pyrroline-3-hydroxy-5-carboxylate. L-1-Pyrroline-3-hydroxy-5-carboxylate + NAD+ + 2 H2O <=> L-erythro-4-Hydroxyglutamate + NADH + H+ (R04444, EC 1.2.1.88). Catalysed by 1-pyrroline-5-carboxylate dehydrogenase: ALDH4A1.
- L-erythro-4-Hydroxyglutamate <=> L-1-Pyrroline-3-hydroxy-5-carboxylate. L-1-Pyrroline-3-hydroxy-5-carboxylate + NADP+ + 2 H2O <=> L-erythro-4-Hydroxyglutamate + NADPH + H+ (R04445, EC 1.2.1.88). Catalysed by 1-pyrroline-5-carboxylate dehydrogenase: ALDH4A1.
- L-erythro-4-Hydroxyglutamate <=> L-4-Hydroxyglutamate semialdehyde. L-erythro-4-Hydroxyglutamate + NADH + H+ <=> L-4-Hydroxyglutamate semialdehyde + NAD+ + H2O (R05051, EC 1.2.1.88). Catalysed by 1-pyrroline-5-carboxylate dehydrogenase: ALDH4A1.
- L-Serine + Glyoxylate <=> Glycine + Hydroxypyruvate. L-Serine + Pyruvate <=> Hydroxypyruvate + L-Alanine (R00585, EC 2.6.1.51). Catalysed by alanine-glyoxylate transaminase / serine-glyoxylate transaminase / serine-pyruvate transaminase: AGXT.
- Pyridoxine <=> Pyridoxine phosphate. ATP + Pyridoxine <=> ADP + Pyridoxine phosphate (R01909, EC 2.7.1.35). Catalysed by pyridoxine kinase: PDXK (126950636).
- Pyridoxine <=> Pyridoxine phosphate. Pyridoxine + Orthophosphate <=> Pyridoxine phosphate + H2O (R01911, EC 3.1.3.74). Catalysed by pyridoxal phosphate phosphatase PHOSPHO2: PHOSPHO2 (126932539).
- Hydroxypyruvate <=> 2-Hydroxy-3-oxopropanoate (R01394, EC 5.3.1.22). Catalysed by hydroxypyruvate isomerase: HYI (126960586).
- Glycine <=> L-2-Amino-3-oxobutanoic acid. Acetyl-CoA + Glycine <=> CoA + L-2-Amino-3-oxobutanoic acid (R00371, EC 2.3.1.29). Catalysed by glycine C-acetyltransferase: GCAT (126963729).
- L-Threonine <=> L-2-Amino-3-oxobutanoic acid. L-Threonine + NAD+ <=> L-2-Amino-3-oxobutanoic acid + NADH + H+ (R01465, EC 1.1.1.103). Catalysed by threonine 3-dehydrogenase: 126961070.
- L-Aspartate <=> N-Acetyl-L-aspartate. Acetyl-CoA + L-Aspartate <=> CoA + N-Acetyl-L-aspartate (R00487, EC 2.3.1.17). Catalysed by aspartate N-acetyltransferase: ASPNAT (126955578).
- L-Aspartate <=> N-Acetyl-L-aspartate. N-Acetyl-L-aspartate + H2O <=> Acetate + L-Aspartate (R00488, EC 3.5.1.15). Catalysed by aspartoacylase: ASPA (126939952).
- D-Aspartate <=> Oxaloacetate. D-Aspartate + H2O + Oxygen <=> Oxaloacetate + Ammonia + Hydrogen peroxide (R00359, EC 1.4.3.1). Catalysed by D-aspartate oxidase: DDO (126953597).
- Acetate <=> Acetyl-CoA. Acetyl-CoA + H2O <=> CoA + Acetate (R00227, EC 3.1.2.1). Catalysed by acetyl-CoA hydrolase: ACOT12 (126957582).
- Acetate <=> Acetyl adenylate. ATP + Acetate <=> Diphosphate + Acetyl adenylate (R00316, EC 6.2.1.1). Catalysed by acetyl-CoA synthetase: ACSS1, ACSS2.
- Acetyl adenylate <=> Acetyl-CoA. Acetyl adenylate + CoA <=> AMP + Acetyl-CoA (R00236, EC 6.2.1.1). Catalysed by acetyl-CoA synthetase: ACSS1, ACSS2.
- Acetaldehyde <=> Acetate. Acetaldehyde + NAD+ + H2O <=> Acetate + NADH + H+ (R00710, EC 1.2.1.3). Catalysed by aldehyde dehydrogenase (NAD+): ALDH2, ALDH1B1, ALDH3A2; aldehyde dehydrogenase family 9 member A1: ALDH9A1; aldehyde dehydrogenase family 7 member A1: 126935059, ALDH7A1.
- Acetaldehyde <=> Acetate. Acetaldehyde + NADP+ + H2O <=> Acetate + NADPH + H+ (R00711, EC 1.2.1.5). Catalysed by aldehyde dehydrogenase (NAD(P)+): ALDH3B1, 126935383, ALDH3A1.
- Pyruvate <=> (R)-Lactate. (R)-Lactate + 2 Ferricytochrome c <=> Pyruvate + 2 Ferrocytochrome c + 2 H+ (R00197, EC 1.1.2.4). Catalysed by D-lactate dehydrogenase (cytochrome): LDHD (126943730).
- Acetyl phosphate <=> Acetate. Acetyl phosphate + H2O <=> Acetate + Orthophosphate (R00317, EC 3.6.1.7). Catalysed by acylphosphatase: ACYP2 (126933716), 126953758, ACYP1 (126959578).
- Pyruvate <=> Acetyl-CoA. Pyruvate + CoA + NAD+ <=> Acetyl-CoA + CO2 + NADH + H+ (R00209, EC 1.2.1.104). Catalysed by pyruvate dehydrogenase E1 component subunit alpha: 126933527, PDHA1 (126946404), PDHA2 (126954291); pyruvate dehydrogenase E1 component subunit beta: PDHB (126948828); dihydrolipoyl dehydrogenase: DLD; pyruvate dehydrogenase E2 component (dihydrolipoyllysine-residue acetyltransferase): DLAT (126935787), 126956990.
- Pyruvate <=> (S)-Lactate. (S)-Lactate + NAD+ <=> Pyruvate + NADH + H+ (R00703, EC 1.1.1.27). Catalysed by L-lactate dehydrogenase: LDHB (126930526), 126933044, LDHAL6A (126934669), LDHA (126934672), LDHC (126934675), 126937679, 126940509, LDHAL6B (126958475), 126963002.
- Pyruvate <=> L-Cysteine. L-Cysteine + H2O <=> Hydrogen sulfide + Pyruvate + Ammonia (R00782, EC 4.4.1.1, 4.4.1.13). Catalysed by kynurenine---oxoglutarate transaminase / cysteine-S-conjugate beta-lyase / glutamine---phenylpyruvate transaminase: KYAT1, KYAT3; cystathionine gamma-lyase: CTH.
- L-Cystine <=> Thiocysteine. L-Cystine + H2O <=> Pyruvate + Ammonia + Thiocysteine (R02408, EC 4.4.1.1, 4.4.1.13). Catalysed by kynurenine---oxoglutarate transaminase / cysteine-S-conjugate beta-lyase / glutamine---phenylpyruvate transaminase: KYAT1, KYAT3; cystathionine gamma-lyase: CTH.
- L-Cysteate <=> 3-Sulfopyruvate. L-Cysteate + 2-Oxoglutarate <=> 3-Sulfopyruvate + L-Glutamate (R02433, EC 2.6.1.1). Catalysed by aspartate aminotransferase, cytoplasmic: GOT1L1, GOT1; aspartate aminotransferase, mitochondrial: GOT2.
- Pyruvate <=> Mercaptopyruvate. Mercaptopyruvate + Thioredoxin <=> Hydrogen sulfide + Pyruvate + Thioredoxin disulfide (R03105, EC 2.8.1.2). Catalysed by thiosulfate/3-mercaptopyruvate sulfurtransferase: MPST (126963747), TST (126963754).
- Mercaptopyruvate <=> L-Cysteine. L-Cysteine + 2-Oxoglutarate <=> Mercaptopyruvate + L-Glutamate (R00895, EC 2.6.1.3). Catalysed by cysteine transaminase: CISD1 (126962174).
- 3-Sulfinylpyruvate <=> 3-Sulfino-L-alanine. 3-Sulfino-L-alanine + 2-Oxoglutarate <=> 3-Sulfinylpyruvate + L-Glutamate (R02619, EC 2.6.1.1). Catalysed by aspartate aminotransferase, cytoplasmic: GOT1L1, GOT1; aspartate aminotransferase, mitochondrial: GOT2.
- 3-Sulfino-L-alanine <=> L-Cysteine. L-Cysteine + Oxygen <=> 3-Sulfino-L-alanine (R00893, EC 1.13.11.20). Catalysed by cysteine dioxygenase: CDO1 (126956249).
- L-Cysteine + [Enzyme]-cysteine <=> [Enzyme]-S-sulfanylcysteine. [Enzyme]-cysteine + L-Cysteine <=> [Enzyme]-S-sulfanylcysteine + L-Alanine (R07460, EC 2.8.1.7). Catalysed by cysteine desulfurase: NFS1 (126964229).
- 3-Sulfino-L-alanine <=> Hypotaurine. 3-Sulfino-L-alanine <=> Hypotaurine + CO2 (R02466, EC 4.1.1.15, 4.1.1.29). Catalysed by glutamate decarboxylase: GAD1, 126941080, GAD2; sulfinoalanine decarboxylase / aspartate 1-decarboxylase: CSAD, GADL1.
- Taurine <=> L-Cysteate. L-Cysteate <=> Taurine + CO2 (R01682, EC 4.1.1.15, 4.1.1.29). Catalysed by glutamate decarboxylase: GAD1, 126941080, GAD2; sulfinoalanine decarboxylase / aspartate 1-decarboxylase: CSAD, GADL1.
- Hypotaurine <=> Taurine. Hypotaurine + NADPH + H+ + Oxygen <=> Taurine + NADP+ + H2O (R12959, EC 1.8.1.-). Catalysed by dimethylaniline monooxygenase (N-oxide forming) / hypotaurine monooxygenase: FMO5 (126931828), FMO4 (126950340), FMO1 (126950353), FMO2 (126950375), FMO3 (126950455), 126950496.
- Mercaptopyruvate <=> L-Cysteine. L-Cysteine + 2-Oxoglutarate <=> Mercaptopyruvate + Glutamate (R00896, EC 2.6.1.1). Catalysed by aspartate aminotransferase, cytoplasmic: GOT1L1, GOT1; aspartate aminotransferase, mitochondrial: GOT2.
- Phosphoenolpyruvate <=> Pyruvate. Nucleoside triphosphate + Pyruvate <=> NDP + Phosphoenolpyruvate (R02320, EC 2.7.1.40). Catalysed by pyruvate kinase: 126932236, PKM; pyruvate kinase isozymes R/L: PKLR.
- Oxaloacetate <=> L-Aspartate. L-Aspartate + H2O + Oxygen <=> Oxaloacetate + Ammonia + Hydrogen peroxide (R00357, EC 1.4.3.2). Catalysed by L-amino-acid oxidase: IL4I1.
- 2-Oxoglutarate <=> Succinyl-CoA. 2-Oxoglutarate + CoA + NAD+ <=> Succinyl-CoA + CO2 + NADH + H+ (R08549, EC 1.2.1.105). Catalysed by 2-oxoglutarate dehydrogenase E1 component: OGDH, OGDHL; dihydrolipoyl dehydrogenase: DLD; 2-oxoglutarate dehydrogenase E2 component (dihydrolipoamide succinyltransferase): DLST.
- D-Glutamate <=> D-Glutamine. D-Glutamine + H2O <=> D-Glutamate + Ammonia (R01579, EC 3.5.1.2). Catalysed by glutaminase: GLS2, GLS.
- D-Glutamate <=> 5-Oxo-D-proline. D-Glutamate <=> 5-Oxo-D-proline + H2O (R01583, EC 4.2.1.48). Catalysed by D-glutamate cyclase: DGLUCY (126959650).
- trans,trans-Farnesyl diphosphate <=> Squalene. 2 trans,trans-Farnesyl diphosphate + NADPH + H+ <=> Squalene + 2 Diphosphate + NADP+ (R06223, EC 2.5.1.21). Catalysed by farnesyl-diphosphate farnesyltransferase: FDFT1.
- Lanosterol <=> 4,4-Dimethyl-5alpha-cholesta-8,14,24-trien-3beta-ol. Lanosterol + 6 Reduced ferredoxin + 6 H+ + 3 Oxygen <=> 4,4-Dimethyl-5alpha-cholesta-8,14,24-trien-3beta-ol + Formate + 6 Oxidized ferredoxin + 4 H2O (R12323, EC 1.14.15.36). Catalysed by sterol 14alpha-demethylase: 126949911.
- Zymosterol <=> 5alpha-Cholesta-7,24-dien-3beta-ol (R04804, EC 5.3.3.5). Catalysed by cholestenol Delta-isomerase: 126933713, EBP, 126963254.
- Desmosterol <=> Cholesterol. Cholesterol + NADP+ <=> Desmosterol + H+ + NADPH (R01457, EC 1.3.1.72). Catalysed by Delta24-sterol reductase: DHCR24.
- 7-Dehydrodesmosterol <=> 7-Dehydrocholesterol. 7-Dehydrodesmosterol + NADPH + H+ <=> 7-Dehydrocholesterol + NADP+ (R07507, EC 1.3.1.72). Catalysed by Delta24-sterol reductase: DHCR24.
- Lathosterol <=> 5alpha-Cholesta-7,24-dien-3beta-ol. Lathosterol + NADP+ <=> 5alpha-Cholesta-7,24-dien-3beta-ol + NADPH + H+ (R05703, EC 1.3.1.72). Catalysed by Delta24-sterol reductase: DHCR24.
- 2-Methylpropanoyl-CoA <=> 2-Methylprop-2-enoyl-CoA. 2-Methylpropanoyl-CoA + Acceptor <=> 2-Methylprop-2-enoyl-CoA + Reduced acceptor (R02661, EC 1.3.8.1, 1.3.8.5, 1.3.8.7, 1.3.99.-). Catalysed by butyryl-CoA dehydrogenase: ACADS; acyl-CoA dehydrogenase: ACADM; short-chain 2-methylacyl-CoA dehydrogenase: ACADSB; isobutyryl-CoA dehydrogenase: ACAD8 (126934967).
- 2-Methylprop-2-enoyl-CoA <=> (S)-3-Hydroxyisobutyryl-CoA. 2-Methylprop-2-enoyl-CoA + H2O <=> (S)-3-Hydroxyisobutyryl-CoA (R04224, EC 4.2.1.17). Catalysed by enoyl-CoA hydratase: ECHS1; enoyl-CoA hydratase / 3-hydroxyacyl-CoA dehydrogenase / 3,2-trans-enoyl-CoA isomerase: EHHADH; enoyl-CoA hydratase / long-chain 3-hydroxyacyl-CoA dehydrogenase: HADHA.
- (S)-3-Hydroxyisobutyryl-CoA <=> (S)-3-Hydroxyisobutyrate. (S)-3-Hydroxyisobutyryl-CoA + H2O <=> CoA + (S)-3-Hydroxyisobutyrate (R05064, EC 3.1.2.4). Catalysed by 3-hydroxyisobutyryl-CoA hydrolase: HIBCH.
- (S)-3-Hydroxyisobutyrate <=> (S)-Methylmalonate semialdehyde. (S)-3-Hydroxyisobutyrate + NAD+ <=> (S)-Methylmalonate semialdehyde + NADH + H+ (R05066, EC 1.1.1.31). Catalysed by 3-hydroxyisobutyrate dehydrogenase: HIBADH (126950056).
- (S)-Methylmalonate semialdehyde <=> Propanoyl-CoA. (S)-Methylmalonate semialdehyde + CoA + NAD+ <=> Propanoyl-CoA + CO2 + NADH + H+ (R00935, EC 1.2.1.27). Catalysed by malonate-semialdehyde dehydrogenase (acetylating) / methylmalonate-semialdehyde dehydrogenase: ALDH6A1.
- (S)-Methylmalonate semialdehyde <=> Methylmalonate. (S)-Methylmalonate semialdehyde + NAD+ + H2O <=> Methylmalonate + NADH + H+ (R03869, EC 1.2.1.3). Catalysed by aldehyde dehydrogenase (NAD+): ALDH2, ALDH1B1, ALDH3A2; aldehyde dehydrogenase family 9 member A1: ALDH9A1; aldehyde dehydrogenase family 7 member A1: 126935059, ALDH7A1.
- (S)-Methylmalonate semialdehyde <=> Methylmalonate. Methylmalonate + Hydrogen peroxide <=> (S)-Methylmalonate semialdehyde + Oxygen + H2O (R03871, EC 1.2.3.1). Catalysed by aldehyde oxidase: 126932103, 126932129, 126932306.
- (S)-Methylmalonate semialdehyde <=> L-3-Aminoisobutanoate. L-3-Aminoisobutanoate + 2-Oxoglutarate <=> (S)-Methylmalonate semialdehyde + L-Glutamate (R04188, EC 2.6.1.22). Catalysed by 4-aminobutyrate aminotransferase / (S)-3-amino-2-methylpropionate transaminase: ABAT.
- 2-Methylpropanoyl-CoA <=> [Dihydrolipoyllysine-residue (2-methylpropanoyl)transferase] S-(2-methylpropanoyl)dihydrolipoyllysine. 2-Methylpropanoyl-CoA + Enzyme N6-(dihydrolipoyl)lysine <=> CoA + [Dihydrolipoyllysine-residue (2-methylpropanoyl)transferase] S-(2-methylpropanoyl)dihydrolipoyllysine (R02662, EC 2.3.1.168). Catalysed by 2-oxoisovalerate dehydrogenase E2 component (dihydrolipoyl transacylase): DBT.
- (9Z,12Z,15Z)-Octadecatrienoic acid <=> Phosphatidylcholine. Phosphatidylcholine + H2O <=> 1-Acyl-sn-glycero-3-phosphocholine + (9Z,12Z,15Z)-Octadecatrienoic acid (R07859, EC 3.1.1.4). Catalysed by secretory phospholipase A2: PLA2G1B (126930703), PLA2G10 (126944542), PLA2G12A (126954950), PLA2G2F (126956237), PLA2G2D (126956382), PLA2G2C (126956433), PLA2G2A (126956447), PLA2G2E (126956452), PLA2G5 (126956471), PLA2G12B (126962529), PLA2G3 (126963932); phospholipase B1, membrane-associated: PLB1 (126933846); cytosolic phospholipase A2: PLA2G4C (126943448), PLA2G4A (126950100), PLA2G4D (126959281), PLA2G4F (126959808), PLA2G4E (126959810), PLA2G4B (126959812); calcium-independent phospholipase A2: PLA2G6 (126963704); HRAS-like suppressor 3: PLAAT2 (126935619), PLAAT3 (126935620).
- Phosphatidylcholine <=> Phosphatidate. Phosphatidylcholine + H2O <=> Phosphatidate + Choline (R01310, EC 3.1.4.4). Catalysed by phospholipase D1/2: PLD2 (126939667), PLD1 (126948354); phospholipase D3/4: PLD3 (126942030), PLD4 (126958629).
- Phosphatidylcholine <=> Phosphatidylserine. Phosphatidylcholine + L-Serine <=> Phosphatidylserine + Choline (R07377). Catalysed by phosphatidylserine synthase 1: PTDSS1 (126960824).
- (9Z,12Z,15Z)-Octadecatrienoic acid <=> Phosphatidylcholine. Phosphatidylcholine + H2O <=> 2-Acyl-sn-glycero-3-phosphocholine + (9Z,12Z,15Z)-Octadecatrienoic acid (R07860, EC 3.1.1.32). Catalysed by HRAS-like suppressor 3: PLAAT2, PLAAT3.
- Phenylpyruvate <=> 2-Hydroxyphenylacetate. Phenylpyruvate + Oxygen <=> 2-Hydroxyphenylacetate + CO2 (R01372, EC 1.13.11.27). Catalysed by 4-hydroxyphenylpyruvate dioxygenase: HPD.
- Phenylpyruvate <=> 2-Hydroxy-3-phenylpropenoate (R01378, EC 5.3.2.1). Catalysed by phenylpyruvate tautomerase: MIF (126929533).
- L-Phenylalanine <=> Phenylpyruvate. L-Phenylalanine + H2O + Oxygen <=> Phenylpyruvate + Ammonia + Hydrogen peroxide (R00689, EC 1.4.3.2). Catalysed by L-amino-acid oxidase: IL4I1.
- Phenylacetic acid <=> Phenylacetaldehyde. Phenylacetaldehyde + NAD+ + H2O <=> Phenylacetic acid + NADH + H+ (R02536, EC 1.2.1.5). Catalysed by aldehyde dehydrogenase (NAD(P)+): ALDH3B1, 126935383, ALDH3A1.
- Phenylacetic acid <=> Phenylacetaldehyde. Phenylacetaldehyde + NADP+ + H2O <=> Phenylacetic acid + NADPH + H+ (R02537, EC 1.2.1.5). Catalysed by aldehyde dehydrogenase (NAD(P)+): ALDH3B1, 126935383, ALDH3A1.
- 3-Fumarylpyruvate <=> Fumarate + Pyruvate. 3-Fumarylpyruvate + H2O <=> Fumarate + Pyruvate (R01085, EC 3.7.1.5). Catalysed by acylpyruvate hydrolase: FAHD1 (126944736).
- Gentisate aldehyde <=> 2,5-Dihydroxybenzoate. 2,5-Dihydroxybenzoate + Hydrogen peroxide <=> Gentisate aldehyde + Oxygen + H2O (R02657, EC 1.2.3.1). Catalysed by aldehyde oxidase: 126932103, 126932129, 126932306.
- L-Phenylalanine <=> Phenethylamine. L-Phenylalanine <=> Phenethylamine + CO2 (R00699, EC 4.1.1.28). Catalysed by aromatic-L-amino-acid/L-tryptophan decarboxylase: DDC.
- L-Phenylalanine <=> L-Tyrosine. Tetrahydrobiopterin + L-Phenylalanine + Oxygen <=> Dihydrobiopterin + L-Tyrosine + H2O (R01795, EC 1.14.16.1). Catalysed by phenylalanine-4-hydroxylase: PAH (126931769).
- L-Tyrosine + 3,4-Dihydroxy-L-phenylalanine <=> Dopaquinone. 3,4-Dihydroxy-L-phenylalanine + L-Tyrosine + Oxygen <=> Dopaquinone + 3,4-Dihydroxy-L-phenylalanine + H2O (R02078, EC 1.14.18.1). Catalysed by tyrosinase: TYR.
- 3-(4-Hydroxyphenyl)pyruvate <=> 2-Hydroxy-3-(4-hydroxyphenyl)propenoate (R03342, EC 5.3.2.1). Catalysed by phenylpyruvate tautomerase: MIF.
- 4-Hydroxyphenylacetaldehyde <=> 4-Hydroxyphenylacetate. 4-Hydroxyphenylacetaldehyde + NAD+ + H2O <=> 4-Hydroxyphenylacetate + NADH + H+ (R02695, EC 1.2.1.5). Catalysed by aldehyde dehydrogenase (NAD(P)+): ALDH3B1, 126935383, ALDH3A1.
- 4-Hydroxyphenylacetaldehyde <=> 4-Hydroxyphenylacetate. 4-Hydroxyphenylacetaldehyde + NADP+ + H2O <=> 4-Hydroxyphenylacetate + NADPH + H+ (R02697, EC 1.2.1.5). Catalysed by aldehyde dehydrogenase (NAD(P)+): ALDH3B1, 126935383, ALDH3A1.
- Mandelonitrile <=> Prunasin. Prunasin + H2O <=> Mandelonitrile + D-Glucose (R02558, EC 3.2.1.21). Catalysed by beta-glucosidase: 126954991.
- Prunasin <=> Amygdalin. Prunasin + D-Glucose <=> Amygdalin + H2O (R02985, EC 3.2.1.21). Catalysed by beta-glucosidase: 126954991.
- Quercetin <=> Isoquercitrin. Isoquercitrin + H2O <=> Quercetin + beta-D-Glucose (R13065, EC 3.2.1.21). Catalysed by beta-glucosidase: 126954991.
- 4-Coumaryl alcohol <=> p-Hydroxyphenyl lignin (R04007, EC 1.11.1.7). Catalysed by peroxiredoxin 6: PRDX6 (126941409).
- Coniferyl alcohol <=> Guaiacyl lignin (R02596, EC 1.11.1.7). Catalysed by peroxiredoxin 6: PRDX6.
- Sinapyl alcohol <=> Syringyl lignin (R03919, EC 1.11.1.7). Catalysed by peroxiredoxin 6: PRDX6.
- cis-Aconitate <=> Itaconate. cis-Aconitate <=> Itaconate + CO2 (R02243, EC 4.1.1.6). Catalysed by aconitate decarboxylase: ACOD1 (126940505).
- Citrate <=> beta-Citryl-L-glutamate. ATP + Citrate + L-Glutamate <=> ADP + Orthophosphate + beta-Citryl-L-glutamate (R10677, EC 6.3.1.17). Catalysed by beta-citrylglutamate/N-acetylaspartylglutamate synthase: RIMKLB (126931378), 126935689, 126940883.
- 3-Phospho-D-glyceroyl phosphate <=> 2,3-Bisphospho-D-glycerate (R01662, EC 5.4.2.4). Catalysed by bisphosphoglycerate/phosphoglycerate mutase: BPGM.
- 2,3-Bisphospho-D-glycerate <=> 3-Phospho-D-glycerate. 2,3-Bisphospho-D-glycerate + Protein histidine <=> 3-Phospho-D-glycerate + Protein N(tau)-phospho-L-histidine (R01516, EC 5.4.2.11). Catalysed by bisphosphoglycerate/phosphoglycerate mutase: BPGM.
- 2,3-Bisphospho-D-glycerate <=> 2-Phospho-D-glycerate. 2,3-Bisphospho-D-glycerate + H2O <=> 2-Phospho-D-glycerate + Orthophosphate (R09532, EC 3.1.3.80). Catalysed by multiple inositol-polyphosphate phosphatase / 2,3-bisphosphoglycerate 3-phosphatase: MINPP1 (126963333).
- D-Ribulose 5-phosphate <=> D-Ribulose. ATP + D-Ribulose <=> ADP + D-Ribulose 5-phosphate (R01526, EC 2.7.1.47). Catalysed by D-ribulokinase: FGGY (126962712).
- GTP <=> GMP. GTP + H2O <=> GMP + Diphosphate (R00426, EC 3.6.1.9). Catalysed by ectonucleotide pyrophosphatase/phosphodiesterase family member 1/3: ENPP1, ENPP3.
- GMP <=> GDP. GDP + H2O <=> GMP + Orthophosphate (R00328, EC 3.6.1.5, 3.6.1.6). Catalysed by apyrase: ENTPD8, ENTPD3; ectonucleoside triphosphate diphosphohydrolase 5/6: ENTPD6 (126929297), ENTPD5 (126959522); soluble calcium-activated nucleotidase 1: CANT1 (126939220); ectonucleoside triphosphate diphosphohydrolase 4: ENTPD4 (126961249).
- GDP <=> GTP. GTP + H2O <=> GDP + Orthophosphate (R00335, EC 3.6.1.5). Catalysed by apyrase: ENTPD8, ENTPD3.

The pathway described above: Metabolic pathways - Macaca thibetana thibetana (Pere David's macaque)
KEGG pathway mthb01100
